585528.6 (emmamglass/Gardnerella_Pangenome): Glycolysis / Gluconeogenesis
Organism: Gardnerella vaginalis ATCC 14018 = JCM 11026
18 reactions and 28 genes.
The model file names no subsystems; reactions are grouped by the subsystem or pathway that their identifiers have in BiGG, VMH, KEGG or MetaCyc, so a group may be only a fragment of its pathway.
Identifiers like gvg:HMPREF0421_20538 are KEGG genes, often of other species, which seem to stand in for this genome's matching genes.

1. 2-Phospho-D-glycerate 2,3-phosphomutase, EC 5.4.2.1, 5.4.2.11, 5.4.2.12
   3-Phosphoglycerate ⇌ 2-Phospho-D-glycerate  (cytosol)
   Genes: gvg:HMPREF0421_20538 or bths:CNY62_11350 or ccz:CCALI_02366 or serw:FY030_15480 or bcho:BcFMB_06125

2. Phosphoenolpyruvate Hydratase, EC 4.2.1.11
   2-Phospho-D-glycerate ⇌ H2O + Phosphoenolpyruvate  (cytosol)

3. ALCOHOL-DEHYDROG-RXN, EC 1.1.1.1, 1.1.1.71
   Ethanol + NAD ⇌ Acetaldehyde + NADH + H+  (cytosol)
   Genes: gvg:HMPREF0421_20841 or gvg:HMPREF0421_21285

4. 3-PGK, EC 2.7.2.3
   ATP + 3-Phosphoglycerate ⇌ 1,3-Bisphospho-D-glycerate + ADP  (cytosol)
   Genes: dsd:GD606_04755 or gvg:HMPREF0421_20767

5. 3-phosphoglyceraldehyde dehydrogenase, EC 1.2.1.12, 1.2.1.59
   NAD + Phosphate + Glyceraldehyde3-phosphate ⇌ NADH + H+ + 1,3-Bisphospho-D-glycerate  (cytosol)
   Genes: gvg:HMPREF0421_21168

6. Phosphoglucomutase, EC 5.4.2.2, 5.4.2.5
   Glucose-1-phosphate ⇌ D-glucose-6-phosphate  (cytosol)
   Genes: stur:STURON_00823 or gvg:HMPREF0421_20388

7. Glucose-6-Phosphate Isomerase, EC 5.1.3.15, 5.3.1.9
   D-glucose-6-phosphate ⇌ beta-D-Glucose 6-phosphate  (cytosol)
   Genes: vei:Veis_4222 or gvg:HMPREF0421_21223

8. Glucokinase, EC 2.7.1.1, 2.7.1.2
   ATP + beta-D-Glucose ⇌ beta-D-Glucose 6-phosphate + ADP + H+  (cytosol)
   Genes: gvg:HMPREF0421_20174 or gvg:HMPREF0421_20897 or art:Arth_0580 or pmo:Pmob_0855 or cth:Cthe_0390 or tto:Thethe_01622

9. Glucose-6-Phosphate Isomerase, EC 5.3.1.9
   beta-D-Glucose 6-phosphate ⇌ D-fructose-6-phosphate  (cytosol)
   Genes: vei:Veis_4222 or gvg:HMPREF0421_21223

10. Triosephosphate Isomerase, EC 5.3.1.1
   Glyceraldehyde3-phosphate ⇌ Glycerone-phosphate  (cytosol)
   Genes: ton:TON_1640 or gvg:HMPREF0421_20768

11. Aldose 1-epimerase, EC 5.1.3.3
   D-Glucose ⇌ beta-D-Glucose  (cytosol)
   Genes: gvg:HMPREF0421_21170

12. Polyphosphate:D-glucose 6-phosphotransferase, EC 2.7.1.63
   beta-D-Glucose → beta-D-Glucose 6-phosphate  (cytosol)
   Genes: gvg:HMPREF0421_20797

13. (S)-Lactate:NAD+ oxidoreductase, EC 1.1.1.27
   L-Lactate + NAD ⇌ NADH + Pyruvate + H+  (cytosol)
   Genes: gvg:HMPREF0421_20527 or gvg:HMPREF0421_20719

14. pyruvate dehydrogenase E1 component alpha subunit, EC 1.2.4.1, 2.2.1.6, 4.1.1.1
   Pyruvate + TPP + H+ → CO2 + 2-Hydroxyethyl-ThPP  (cytosol)
   Genes: gvg:HMPREF0421_20896

15. Alpha-D-Glucose-1-Phosphate Phosphohydrolase, EC 3.1.3.10
   H2O + Glucose-1-phosphate → Phosphate + ALPHA-D-GLUCOSE  (cytosol)
   Genes: gvh:HMPREF9231_1023

16. ATP:alpha-D-glucose 6-phosphotransferase, EC 2.7.1.1, 2.7.1.2
   ATP + ALPHA-D-GLUCOSE ⇌ 6-O-phosphonato-alpha-D-glucopyranose + ADP + H+  (cytosol)
   Genes: gvg:HMPREF0421_20174 or gvg:HMPREF0421_20897 or art:Arth_0580 or pmo:Pmob_0855 or cth:Cthe_0390 or tto:Thethe_01622

17. RXN-6182, EC 5.3.1.9
   6-O-phosphonato-alpha-D-glucopyranose ⇌ 6-O-phosphonato-beta-D-fructofuranose  (cytosol)
   Genes: vei:Veis_4222 or gvg:HMPREF0421_21223

18. Polyphosphate:D-glucose 6-phosphotransferase, EC 2.7.1.63
   ALPHA-D-GLUCOSE → 6-O-phosphonato-alpha-D-glucopyranose  (cytosol)
   Genes: gvg:HMPREF0421_20797

Genes: gvg:HMPREF0421_20538, bths:CNY62_11350, ccz:CCALI_02366, serw:FY030_15480, bcho:BcFMB_06125, gvg:HMPREF0421_20174, gvg:HMPREF0421_20897, art:Arth_0580, pmo:Pmob_0855, cth:Cthe_0390, tto:Thethe_01622, gvg:HMPREF0421_20841, gvg:HMPREF0421_21285, dsd:GD606_04755, gvg:HMPREF0421_20767, gvg:HMPREF0421_20797, gvg:HMPREF0421_20896, stur:STURON_00823, gvg:HMPREF0421_20388, ton:TON_1640, gvg:HMPREF0421_20768, vei:Veis_4222, gvg:HMPREF0421_21223, gvg:HMPREF0421_21170, gvg:HMPREF0421_20527, gvg:HMPREF0421_20719, gvg:HMPREF0421_21168, gvh:HMPREF9231_1023